AGORA2 Neisseria mucosa ATCC 25996: Aminosugar metabolism
Organism: Neisseria mucosa ATCC 25996
4 reactions and 4 genes.
Reactions are grouped by the subsystem they have in other AGORA2 strains.

1. Glutamine-Fructose-6-Phosphate Transaminase, EC 2.6.1.16
   D-Fructose 6-phosphate + L-glutamine -> D-Glucosamine 6-phosphate + L-glutamate  (cytoplasm)
   Genes: 546266.6.2393.peg

2. UDP-N-Acetylglucosamine Diphosphorylase, EC 2.7.7.23
   N-Acetyl-D-glucosamine 1-phosphate + H+ + UTP -> Diphosphate + UDP-N-acetyl-alpha-D-glucosamine(2-)  (cytoplasm)
   Genes: 546266.6.1632_5_4.peg

3. UDP-N-acetylglucosamine acyltransferase, EC 2.3.1.129
   (R)-3-Hydroxytetradecanoyl-[acyl-carrier protein] + UDP-N-acetyl-alpha-D-glucosamine(2-) <-> acyl carrier protein + UDP-3-O-(3-hydroxytetradecanoyl)-N-acetylglucosamine  (cytoplasm)
   Genes: g.2185.peg.2113

4. UDP-N-acetylglucosamine 1-carboxyvinyltransferase (EC 2.5.1.7)
   Phosphoenolpyruvate + UDP-N-acetyl-alpha-D-glucosamine(2-) <-> phosphate + UDP-N-acetyl-3-O-(1-carboxyvinyl)-D-glucosamine  (cytoplasm)
   Genes: g.2185.peg.233